Citrate cycle (TCA cycle) - Alpha proteobacterium HIMB59
KEGG pathway apc00020
Organism: Alpha proteobacterium HIMB59 (Prokaryotes > Bacteria > Alphaproteobacteria > unclassified Pelagibacteraceae)
Derived from the reference map by orthology, which does not show that the pathway is active here.
Class: Metabolism > Carbohydrate metabolism

Citrate cycle, second carbon oxidation, 2-oxoglutarate => oxaloacetate (module M00011, complete in this genome):
Step 1: 2-Oxoglutarate + Enzyme N6-(lipoyl)lysine => [Dihydrolipoyllysine-residue succinyltransferase] S-succinyldihydrolipoyllysine. 2-Oxoglutarate + Thiamin diphosphate <=> 3-Carboxy-1-hydroxypropyl-ThPP + CO2 (R00621, EC 1.2.4.2). Catalysed by 2-oxoglutarate dehydrogenase E1 component: HIMB59_00002640. Then: 3-Carboxy-1-hydroxypropyl-ThPP + Enzyme N6-(lipoyl)lysine <=> [Dihydrolipoyllysine-residue succinyltransferase] S-succinyldihydrolipoyllysine + Thiamin diphosphate (R03316, EC 1.2.4.2). Catalysed by 2-oxoglutarate dehydrogenase E1 component: HIMB59_00002640. Alternatively: 2-Oxoglutarate + Enzyme N6-(lipoyl)lysine <=> [Dihydrolipoyllysine-residue succinyltransferase] S-succinyldihydrolipoyllysine + CO2 (R01700, EC 1.2.4.2). Catalysed by 2-oxoglutarate dehydrogenase E1 component: HIMB59_00002640.
Step 2: [Dihydrolipoyllysine-residue succinyltransferase] S-succinyldihydrolipoyllysine <=> Succinyl-CoA + Enzyme N6-(dihydrolipoyl)lysine. Succinyl-CoA + Enzyme N6-(dihydrolipoyl)lysine <=> CoA + [Dihydrolipoyllysine-residue succinyltransferase] S-succinyldihydrolipoyllysine (R02570, EC 2.3.1.61). Catalysed by 2-oxoglutarate dehydrogenase E2 component (dihydrolipoamide succinyltransferase): HIMB59_00002630.
Step 3: Enzyme N6-(dihydrolipoyl)lysine <=> Enzyme N6-(lipoyl)lysine. Enzyme N6-(dihydrolipoyl)lysine + NAD+ <=> Enzyme N6-(lipoyl)lysine + NADH + H+ (R07618, EC 1.8.1.4). Catalysed by dihydrolipoyl dehydrogenase: HIMB59_00012260.
Step 4: Succinyl-CoA <=> Succinate. ATP + Succinate + CoA <=> ADP + Orthophosphate + Succinyl-CoA (R00405, EC 6.2.1.5). Catalysed by succinyl-CoA synthetase alpha subunit: HIMB59_00013890; succinyl-CoA synthetase beta subunit: HIMB59_00013880.
Step 5: Succinate <=> Fumarate. Quinone + Succinate <=> Hydroquinone + Fumarate (R02164, EC 1.3.5.1). Catalysed by succinate dehydrogenase flavoprotein subunit: HIMB59_00002670.
Step 6: Fumarate <=> (S)-Malate. Reaction R01082. No gene is listed for this step.
Step 7: (S)-Malate <=> Oxaloacetate. (S)-Malate + NAD+ <=> Oxaloacetate + NADH + H+ (R00342, EC 1.1.1.37). Catalysed by malate dehydrogenase: HIMB59_00002650.

Citrate cycle, first carbon oxidation, oxaloacetate => 2-oxoglutarate (module M00010, complete in this genome):
Step 1: Oxaloacetate + Acetyl-CoA <=> Citrate. Citrate + CoA <=> Acetyl-CoA + H2O + Oxaloacetate (R00351, EC 2.3.3.1). Catalysed by citrate synthase: HIMB59_00012460.
Step 2: Citrate <=> Isocitrate. Citrate <=> cis-Aconitate + H2O (R01325, EC 4.2.1.3). Catalysed by aconitate hydratase A / 2-methylisocitrate dehydratase: HIMB59_00002620. Then: Isocitrate <=> cis-Aconitate + H2O (R01900, EC 4.2.1.3). Catalysed by aconitate hydratase A / 2-methylisocitrate dehydratase: HIMB59_00002620. Alternatively: Citrate <=> Isocitrate (R01324, EC 4.2.1.3). Catalysed by aconitate hydratase A / 2-methylisocitrate dehydratase: HIMB59_00002620.
Step 3: Isocitrate => 2-Oxoglutarate. Isocitrate + NADP+ <=> Oxalosuccinate + NADPH + H+ (R01899, EC 1.1.1.42). Catalysed by isocitrate dehydrogenase: HIMB59_00014670. Then: Oxalosuccinate <=> 2-Oxoglutarate + CO2 (R00268, EC 1.1.1.42). Catalysed by isocitrate dehydrogenase: HIMB59_00014670. Alternatively: Isocitrate + NADP+ <=> 2-Oxoglutarate + CO2 + NADPH + H+ (R00267, EC 1.1.1.42). Catalysed by isocitrate dehydrogenase: HIMB59_00014670.

Other genes on the map:
HIMB59_00002660: succinate dehydrogenase subunit
HIMB59_00002680: succinate dehydrogenase subunit

Modules complete in this genome:
Citrate cycle, first carbon oxidation, oxaloacetate => 2-oxoglutarate (M00010)
Citrate cycle, second carbon oxidation, 2-oxoglutarate => oxaloacetate (M00011)
Pyruvate oxidation, pyruvate => acetyl-CoA (M00307)
